Pentose phosphate pathway in Helicobacter pylori SouthAfrica20
Subsystem of 1352356.3 (emmamglass/Bacterial_Pathogens_GENRE_Database), a genome-scale metabolic model of Helicobacter pylori SouthAfrica20. It holds 14 reactions and 14 genes.
The model file names no subsystems; reactions are grouped by the subsystem or pathway that their identifiers have in BiGG, VMH, KEGG or MetaCyc, so a group may be only a fragment of its pathway.
Gene identifiers with a prefix, such as hpo:HMPREF4655_20858, appear to be sequence matches in KEGG and can belong to other species.

1. 5-phosphoribose pyrophosphorylase (rxn38273_c), EC 2.7.6.1
   ribose-5-phosphate + ATP <=> AMP + H+ + PRPP  (cytosol)
   Genes: hpo:HMPREF4655_20858

2. 2-Dehydro-3-Deoxy-D-Gluconate-6-Phosphate D-Glyceraldehyde-3-Phosphate-Lyase (rxn03884_c), EC 4.1.2.-, 4.1.2.14
   2-Keto-3-deoxy-6-phosphogluconate <=> Pyruvate + Glyceraldehyde3-phosphate  (cytosol)
   Genes: hpys:HPSA20_1172

3. 2-Deoxy-D-Ribose-5-Phosphate Acetaldehyde-Lyase (D-Glyceraldehyde-3-Phosphate-Forming) (rxn00784_c), EC 4.1.2.4
   deoxyribose-5-phosphate <=> Acetaldehyde + Glyceraldehyde3-phosphate  (cytosol)
   Genes: tid:Thein_0176

4. Transaldolase (rxn33318_c), EC 2.2.1.2
   Sedoheptulose7-phosphate + Glyceraldehyde3-phosphate <=> D-fructose-6-phosphate + D-Erythrose4-phosphate  (cytosol)
   Genes: hpys:HPSA20_1559

5. D-Fructose 6-phosphate:D-glyceraldehyde-3-phosphate glycolaldehyde transferase (rxn27536_c), EC 2.2.1.1
   D-Xylulose5-phosphate + D-Erythrose4-phosphate <=> Glyceraldehyde3-phosphate + 6-O-phosphonato-beta-D-fructofuranose  (cytosol)
   Genes: hpys:HPSA20_0397

6. Transketolase (rxn34273_c), EC 2.2.1.1
   D-Xylulose5-phosphate + alpha-D-Ribose 5-phosphate <=> Glyceraldehyde3-phosphate + Sedoheptulose7-phosphate  (cytosol)
   Genes: hpys:HPSA20_0397

7. Phosphoglucomutase (rxn34262_c), EC 5.4.2.2, 5.4.2.7
   Ribose 1-phosphate <=> alpha-D-Ribose 5-phosphate  (cytosol)
   Genes: hpys:HPSA20_1264 or stur:STURON_00823 or hpys:HPSA20_1378

8. 2-Deoxy-D-ribose 1-phosphate 1,5-phosphomutase (rxn01986_c), EC 5.4.2.7
   deoxyribose-1-phosphate <=> deoxyribose-5-phosphate  (cytosol)
   Genes: hpys:HPSA20_1264

9. 5-phosphoribose isomerase (rxn38284_c), EC 5.3.1.6
   ribose-5-phosphate <=> D-Ribulose5-phosphate  (cytosol)
   Genes: hpys:HPSA20_0588

10. Erythrose-4-Phosphate Epimerase (rxn28146_c), EC 5.1.3.1
   D-Ribulose5-phosphate <=> D-Xylulose5-phosphate  (cytosol)
   Genes: hpys:HPSA20_1628

11. Phosphogluconate Dehydrogenase (Decarboxylating) (rxn38009_c), EC 1.1.1.351, 1.1.1.44
   NADP + 6-Phospho-D-gluconate <=> NADPH + CO2 + D-Ribulose5-phosphate  (cytosol)
   Genes: snu:SPNA45_01674

12. 6-phosphoglucose dehydrogenase (rxn38115_c), EC 1.1.1.49
   NADP + beta-D-Glucose 6-phosphate <=> 6-phospho-D-glucono-1-5-lactone + NADPH + H+  (cytosol)
   Genes: hpys:HPSA20_1174

13. 6-Phosphogluconolactonase (rxn19018_c), EC 3.1.1.31
   H2O + 6-phospho-D-glucono-1-5-lactone <=> H+ + 6-Phospho-D-gluconate  (cytosol)
   Genes: hpys:HPSA20_1175

14. 6-Phospho-D-gluconate hydro-lyase(2-dehydro-3-deoxy-6-phospho-D-gluconate-forming) (rxn15296_c), EC 4.2.1.12
   6-Phospho-D-gluconate => 2-Dehydro-3-deoxy-D-galactonate 6-phosphate + H2O  (cytosol)
   Genes: hpys:HPSA20_1173